Generated by homology with MetaCyc database (JunGeng/Microbiota-D3): pyrimidine deoxyribonucleotides de novo biosynthesis I
Organism: Roseburia hominis
3 reactions and 2 genes.

- ATP + dTDP -> ADP + dTTP in the system. dTDP kinase (EC 2.7.4.6), encoded by WP_014080972.1.
- ATP + dCDP -> ADP + dCTP in the system. dCDP kinase (EC 2.7.4.6), encoded by WP_014080972.1.
- dUMP + (-)CH2H4folate -> DIHYDROFOLATE-GLU-N + dTMP in the system. dTMP synthase;thymidylate synthase;5,10-methylenetetrahydrofolate:dUMP C-methyltransferase (EC 2.1.1.45), encoded by WP_014079056.1.

Genes: WP_014080972.1, WP_014079056.1